EMBL GEMs Silanimonas lenta DSM 16282: Reactions with no subsystem
Organism: Silanimonas lenta DSM 16282
15 reactions and 8 genes.

1. L-alanine dehydrogenase (ALAD_syn), EC 1.4.1.1
   H+ + NADH + Ammonium + Pyruvate -> L-Alanine + H2O + NAD+  (cytosol)
   Genes: WP_028769499.1

2. Biomass reaction (Growth)
   0.000215957 10-Formyltetrahydrofolate + 0.497466 L-Alanine + 0.000215957 S-Adenosyl-L-methionine + 0.286451 L-Arginine + 0.233442 L-Asparagine + 0.233442 L-Aspartate + 52.4155 ATP + 0.00504062 Calcium + 0.00504062 Chloride + 0.000557809 CoA + 9.68419e-05 Co2+ + 0.129292 CTP + 0.000686609 Cu2+ + 0.0886878 L-Cysteine + 0.0253397 DATP + 0.0261638 DCTP + 0.0261638 DGTP + 0.0253397 DTTP + 0.000215957 FAD + 0.00650293 Fe2+ + 0.00756142 Fe3+ + 0.254849 L-Glutamine + 0.254849 L-Glutamate + 0.59329 Glycine + 0.208303 GTP + 47.0666 H2O + 0.0917461 L-Histidine + 0.281354 L-Isoleucine + 0.189029 Potassium + 0.436303 L-Leucine + 0.332324 L-Lysine + 0.148832 L-Methionine + 0.00840103 Magnesium + 0.000215957 5,10-Methylenetetrahydrofolate + 0.000669178 Mn2+ + 9.68419e-05 Menaquinol 8 + 0.00177318 NAD+ + 0.000432883 NADP+ + 0.179414 L-Phenylalanine + 0.214074 L-Proline + 0.000215957 Pyridoxal 5'-phosphate + 0.000215957 Riboflavin + 0.208977 L-Serine + 0.004201 Sulfate + 0.000215957 5,6,7,8-Tetrahydrofolate + 0.000215957 Thiamine diphosphate + 0.245675 L-Threonine + 0.0550478 L-Tryptophan + 0.133541 L-Tyrosine + 0.0968419 Undecaprenyl-diphospho-N-acetylmuramoyl-(N-acetylglucosamine)-L-ala-D-glu-meso-2,6-diaminopimeloyl-D-ala-D-ala + 0.139553 UTP + 0.409798 L-Valine + 0.000330231 Zinc -> 52.2462 ADP + 52.2462 H+ + 52.242 Phosphate + 0.749462 Diphosphate  (cytosol)

3. 3 hydroxyacyl CoA dehydratase  3 hydroxydodecanoyl CoA (ECOAH5_2)
   (S)-3-Hydroxydodecanoyl-CoA <-> H2O + Trans Dodec 2 enoyl CoA  (cytosol)

4. Glutaredoxin reductase (GRXR), EC 1.8.4.2
   Glutaredoxin (oxidized) + 2 Reduced glutathione -> Glutaredoxin (reduced) + Oxidized glutathione  (cytosol)
   Genes: WP_028769879.1 or WP_028770143.1

5. Glutathione peroxidase (GTHPe_1)
   Oxidized glutathione + 2 H2O <-> 2 Reduced glutathione + Hydrogen peroxide  (extracellular space)
   Genes: WP_028770267.1

6. 3 hydroxyacyl CoA dehydrogenase  acetoacetyl CoA (HACD1_2)
   Acetoacetyl-CoA + H+ + NADH <-> NAD+ + S 3 Hydroxybutyryl CoA  (cytosol)
   Genes: WP_028769566.1

7. 3 hydroxyacyl CoA dehydratase  3 hydroxybutanoyl CoA (ECOAH1_2)
   S 3 Hydroxybutyryl CoA <-> Crotonoyl-CoA + H2O  (cytosol)

8. Acetohydroxy acid isomeroreductase (KARA1i), EC 1.1.1.86
   (S)-2-Acetolactate + H+ + NADPH -> (R)-2,3-Dihydroxy-3-methylbutanoate + NADP+  (cytosol)
   Genes: WP_051282711.1

9. 3-ketoacyl-CoA thiolase (KAT2), EC 2.3.1.9
   3-Oxohexanoyl-CoA + CoA -> Acetyl-CoA + Butanoyl-CoA  (cytosol)
   Genes: WP_028770227.1 or WP_028770930.1

10. Hydroxymethylglutaryl CoA synthase (ir) (HMGCOASi), EC 2.3.3.10
   Acetoacetyl-CoA + Acetyl-CoA + H2O -> CoA + H+ + Hydroxymethylglutaryl CoA  (cytosol)

11. 3-ketoacyl-CoA thiolase (KAT3), EC 2.3.1.9
   3-Oxooctanoyl-CoA + CoA -> Acetyl-CoA + Hexanoyl-CoA (n-C6:0CoA)  (cytosol)
   Genes: WP_028770930.1

12. 3-ketoacyl-CoA thiolase (KAT4), EC 2.3.1.9
   3-Oxodecanoyl-CoA + CoA -> Acetyl-CoA + Octanoyl-CoA (n-C8:0CoA)  (cytosol)
   Genes: WP_028770930.1

13. 3-ketoacyl-CoA thiolase (KAT5), EC 2.3.1.9
   3-Oxododecanoyl-CoA + CoA -> Acetyl-CoA + Decanoyl-CoA (n-C10:0CoA)  (cytosol)
   Genes: WP_028770930.1

14. 3-ketoacyl-CoA thiolase (KAT6), EC 2.3.1.9
   3-Oxotetradecanoyl-CoA + CoA -> Acetyl-CoA + Dodecanoyl-CoA (n-C12:0CoA)  (cytosol)
   Genes: WP_028770930.1

15. 3-ketoacyl-CoA thiolase (KAT7), EC 2.3.1.9
   3-Oxohexadecanoyl-CoA + CoA -> Acetyl-CoA + Tetradecanoyl-CoA (n-C14:0CoA)  (cytosol)
   Genes: WP_028770930.1

Genes: WP_028769499.1, WP_028769879.1, WP_028770143.1, WP_028770267.1, WP_028769566.1, WP_051282711.1, WP_028770227.1, WP_028770930.1